Pathway: Histidine metabolism - Granulibacter bethesdensis CGDNIH1
KEGG pathway gbe00340
Organism: Granulibacter bethesdensis CGDNIH1 (Prokaryotes > Bacteria > Alphaproteobacteria > Granulibacter)
Projected from a reference pathway through KEGG orthologs, so not all of it need apply to this organism.
Class: Metabolism > Amino acid metabolism

## Histidine biosynthesis, PRPP => histidine (module M00026, complete in this genome)
1. 5-Phospho-alpha-D-ribose 1-diphosphate <=> 1-(5-Phospho-D-ribosyl)-ATP. 1-(5-Phospho-D-ribosyl)-ATP + Diphosphate <=> ATP + 5-Phospho-alpha-D-ribose 1-diphosphate (R01071, EC 2.4.2.17). Catalysed by ATP phosphoribosyltransferase: GbCGDNIH1_1032; ATP phosphoribosyltransferase regulatory subunit: GbCGDNIH1_0846.
2. 1-(5-Phospho-D-ribosyl)-ATP => Phosphoribosyl-AMP. 1-(5-Phospho-D-ribosyl)-ATP + H2O <=> Phosphoribosyl-AMP + Diphosphate (R04035, EC 3.6.1.31). Catalysed by phosphoribosyl-ATP pyrophosphohydrolase: GbCGDNIH1_2229.
3. Phosphoribosyl-AMP => 5-(5-Phospho-D-ribosylaminoformimino)-1-(5-phosphoribosyl)-imidazole-4-carboxamide. Phosphoribosyl-AMP + H2O <=> 5-(5-Phospho-D-ribosylaminoformimino)-1-(5-phosphoribosyl)-imidazole-4-carboxamide (R04037, EC 3.5.4.19). Catalysed by phosphoribosyl-AMP cyclohydrolase: GbCGDNIH1_0969.
4. 5-(5-Phospho-D-ribosylaminoformimino)-1-(5-phosphoribosyl)-imidazole-4-carboxamide <=> N-(5'-Phospho-D-1'-ribulosylformimino)-5-amino-1-(5''-phospho-D-ribosyl)-4-imidazolecarboxamide (R04640, EC 5.3.1.16). Catalysed by phosphoribosylformimino-5-aminoimidazole carboxamide ribotide isomerase: GbCGDNIH1_0769, GbCGDNIH1_2231.
5. N-(5'-Phospho-D-1'-ribulosylformimino)-5-amino-1-(5''-phospho-D-ribosyl)-4-imidazolecarboxamide => D-erythro-1-(Imidazol-4-yl)glycerol 3-phosphate. N-(5'-Phospho-D-1'-ribulosylformimino)-5-amino-1-(5''-phospho-D-ribosyl)-4-imidazolecarboxamide + L-Glutamine <=> D-erythro-1-(Imidazol-4-yl)glycerol 3-phosphate + 1-(5'-Phosphoribosyl)-5-amino-4-imidazolecarboxamide + L-Glutamate (R04558, EC 4.3.2.10). Catalysed by imidazole glycerol-phosphate synthase subunit HisF: GbCGDNIH1_2230; imidazole glycerol-phosphate synthase subunit HisH: GbCGDNIH1_2233.
6. D-erythro-1-(Imidazol-4-yl)glycerol 3-phosphate => 3-(Imidazol-4-yl)-2-oxopropyl phosphate. D-erythro-1-(Imidazol-4-yl)glycerol 3-phosphate <=> 3-(Imidazol-4-yl)-2-oxopropyl phosphate + H2O (R03457, EC 4.2.1.19). Catalysed by imidazoleglycerol-phosphate dehydratase: GbCGDNIH1_2235.
7. 3-(Imidazol-4-yl)-2-oxopropyl phosphate <=> L-Histidinol phosphate. L-Histidinol phosphate + 2-Oxoglutarate <=> 3-(Imidazol-4-yl)-2-oxopropyl phosphate + L-Glutamate (R03243, EC 2.6.1.9). Catalysed by histidinol-phosphate aminotransferase: GbCGDNIH1_0140.
8. L-Histidinol phosphate => L-Histidinol. L-Histidinol phosphate + H2O <=> L-Histidinol + Orthophosphate (R03013, EC 3.1.3.15). Catalysed by histidinol-phosphatase: GbCGDNIH1_1991.
9. L-Histidinol => L-Histidinal. L-Histidinol + NAD+ <=> L-Histidinal + NADH + H+ (R03012, EC 1.1.1.23). Catalysed by histidinol dehydrogenase: GbCGDNIH1_1031.
10. L-Histidinal => L-Histidine. L-Histidinal + H2O + NAD+ <=> L-Histidine + NADH + H+ (R01163, EC 1.1.1.23). Catalysed by histidinol dehydrogenase: GbCGDNIH1_1031.

## Further reactions
L-Glutamate + L-Cysteine => gamma-L-Glutamyl-L-cysteine. ATP + L-Glutamate + L-Cysteine <=> ADP + Orthophosphate + gamma-L-Glutamyl-L-cysteine (R00894, EC 6.3.2.2). Catalysed by glutamate---cysteine ligase: GbCGDNIH1_2187.
L-Histidine => Hercynine. L-Histidine + 3 S-Adenosyl-L-methionine + H+ <=> Hercynine + 3 S-Adenosyl-L-homocysteine (R01169, EC 2.1.1.44). Catalysed by L-histidine Nalpha-methyltransferase: GbCGDNIH1_0492.

## Modules complete in this genome
Histidine biosynthesis, PRPP => histidine (M00026)
